S1SBMLmodel (MolecularBioinformatics/NAD-GSMM): Mitochondrial transport - lipids
Organism: Homo sapiens
3 reactions and 13 genes.

1. PCFLOPm phosphatidylcholine flippase
   ATP [unknownCompartment1] + H2O [unknownCompartment1] + Phosphatidylcholine [unknownCompartment1] → ADP [unknownCompartment1] + H [unknownCompartment1] + Phosphatidylcholine [unknownCompartment2] + Orthophosphate [unknownCompartment1]
   Genes: (ATP8A1 or ATP8B2 or ATP8B1 or ATP8B4 or ATP9A or ATP9B or ATP10A or ATP10D or ATP11A or ATP11B or ATP11C) and (CDC50A or CDC50B)

2. PSFLIPm phosphatidylserine flippase
   ATP [unknownCompartment1] + H2O [unknownCompartment1] + Phosphatidylserine [unknownCompartment1] → ADP [unknownCompartment1] + H [unknownCompartment1] + Orthophosphate [unknownCompartment1] + Phosphatidylserine [unknownCompartment2]
   Genes: (ATP8A1 or ATP8B2 or ATP8B1 or ATP8B4 or ATP9A or ATP9B or ATP10A or ATP10D or ATP11A or ATP11B or ATP11C) and (CDC50A or CDC50B)

3. PEFLIPm phosphatidylethanolamine flippase
   ATP [unknownCompartment1] + H2O [unknownCompartment1] + Phosphatidylethanolamine [unknownCompartment1] → ADP [unknownCompartment1] + H [unknownCompartment1] + Phosphatidylethanolamine [unknownCompartment2] + Orthophosphate [unknownCompartment1]
   Genes: (ATP8A1 or ATP8B2 or ATP8B1 or ATP8B4 or ATP9A or ATP9B or ATP10A or ATP10D or ATP11A or ATP11B or ATP11C) and (CDC50A or CDC50B)

Genes: ATP8A1, ATP8B2, ATP8B1, ATP8B4, ATP9A, ATP9B, ATP10A, ATP10D, ATP11A, ATP11B, ATP11C, CDC50A, CDC50B